AGORA2 Staphylococcus aureus M0391: Fructose and mannose metabolism
Organism: Staphylococcus aureus M0391
6 reactions and 6 genes.

- D-Fructose 1-phosphate <=> Dihydroxyacetone phosphate + D-Glyceraldehyde in the cytosol. D-Fructose 1-Phosphate D-Glyceraldehyde-3-Phosphate-Lyase (EC 4.1.2.13), encoded by SYW_RS17570.
- ATP + D-Mannose => ADP + H+ + D-Mannose 6-phosphate in the cytosol. Hexokinase (D-Mannose:ATP) (EC 2.7.1.1, 2.7.1.7), no gene assigned.
- D-Mannose 6-phosphate <=> D-Fructose 6-phosphate in the cytosol. Mannose-6-Phosphate Isomerase (EC 5.3.1.8), encoded by SYW_RS06460 or SYW_RS17660.
- D-Mannitol 1-phosphate + NAD+ <=> D-Fructose 6-phosphate + H+ + NADH in the cytosol. mannitol-1-phosphate 5-dehydrogenase (EC 1.1.1.17), encoded by SYW_RS17715.
- D-Mannose 1-phosphate <=> D-Mannose 6-phosphate in the cytosol. Phosphomannomutase (EC 5.4.2.8), encoded by SYW_RS05720.
- ATP + D-Fructose => ADP + D-Fructose 6-phosphate + H+ in the cytosol. Hexokinase (D-Fructose:ATP) (EC 2.7.1.1, 2.7.1.4), encoded by SYW_RS17125.